&beta in an organism or community that the file does not name
Subsystem of PlantCoreMetabolism v1.3.0 (Toepfer-Lab/Metabolic_Plasticity_C4), a genome-scale metabolic model of an organism or community that the file does not name. It holds 4 reactions.

- NAD + PROPIONYL-COA → H+ + NADH + ACRYLYL-COA in the peroxisome. PROPCOASYN-RXN:NIL (EC 1.3.99.3), no gene assigned.
- 3-HYDROXY-PROPIONYL-COA ⇌ H2O + 4 H+ + ACRYLYL-COA in the peroxisome. RXN-6383:NIL (EC 4.2.1.17), no gene assigned.
- 3-HYDROXY-PROPIONYL-COA + H2O → 5 H+ + 3-HYDROXY-PROPIONATE + CO-A in the peroxisome. RXN-6384:NIL (EC 3.1.2.4), no gene assigned.
- 3-HYDROXY-PROPIONATE + NAD → H+ + MALONATE-S-ALD + NADH in the mitochondrion. 3-HYDROXYPROPIONATE-DEHYDROGENASE-RXN:NIL (EC 1.1.1.59), no gene assigned.